Ubiquinone and other terpenoid-quinone biosynthesis in Terrisporobacter nov ERR2221319
Subsystem of AGORA2 Terrisporobacter nov ERR2221319, a genome-scale metabolic model of Terrisporobacter nov ERR2221319, version 2.01. It holds 13 reactions.

reaction | equation | compartment | EC | gene rule | PMID
Chorismate pyruvate lyase | chorismate => 4-hydroxybenzoate + Pyruvate | cytosol | 4.1.3.40 | - | -
Hydroxybenzoate octaprenyltransferase | 4-hydroxybenzoate + all-trans-Octaprenyl diphosphate => 3-Octaprenyl-4-hydroxybenzoate + Diphosphate | cytosol | 2.5.1.39 | - | -
Octaprenyl-hydroxybenzoate decarboxylase | 3-Octaprenyl-4-hydroxybenzoate + proton => 2-Octaprenylphenol + Carbon dioxide | cytosol | 4.1.1.- | - | -
2-Octaprenylphenol hydroxylase (anaerobic) | 2-Octaprenylphenol + 2 ATP + 3 Water + Nicotinamide adenine dinucleotide => 2-Octaprenyl-6-hydroxyphenol + 2 ADP + 3 proton + Nicotinamide adenine dinucleotide - reduced + 2 hydrogenphosphate | cytosol | - | - | -
2-octaprenyl-6-hydroxyphenol methylase | 2-Octaprenyl-6-hydroxyphenol + S-Adenosyl-L-methionine => 2-Octaprenyl-6-methoxyphenol + S-Adenosyl-L-homocysteine + proton | cytosol | 2.1.1.222, 2.1.1.64 | - | -
2-octaprenyl-6-methoxyphenol hydroxylase (anaerobic) | 2-Octaprenyl-6-methoxyphenol + 2 ATP + 3 Water + Nicotinamide adenine dinucleotide => 2-Octaprenyl-6-methoxy-1,4-benzoquinol + 2 ADP + 3 proton + Nicotinamide adenine dinucleotide - reduced + 2 hydrogenphosphate | cytosol | 1.14.13.- | - | -
2-Octaprenyl-6-methoxy-benzoquinol methylase | 2-Octaprenyl-6-methoxy-1,4-benzoquinol + S-Adenosyl-L-methionine => 2-Octaprenyl-3-methyl-6-methoxy- 1,4-benzoquinol + S-Adenosyl-L-homocysteine + proton | cytosol | 2.1.1.201 | - | -
2-Octaprenyl-3-methyl-6-methoxy-1,4-benzoquinol hydroxylase (anaerobic) | 2-Octaprenyl-3-methyl-6-methoxy- 1,4-benzoquinol + 2 ATP + 3 Water + Nicotinamide adenine dinucleotide => 2-Octaprenyl-3-methyl-5-hydroxy-6-methoxy-1,4-benzoquinol + 2 ADP + 3 proton + Nicotinamide adenine dinucleotide - reduced + 2 hydrogenphosphate | cytosol | 1.14.13.- | - | -
3-Dimethylubiquinonol 3-methyltransferase | 2-Octaprenyl-3-methyl-5-hydroxy-6-methoxy-1,4-benzoquinol + S-Adenosyl-L-methionine => S-Adenosyl-L-homocysteine + proton + Ubiquinol-8 | cytosol | 2.1.1.64 | - | -
S-adenosylmethione:2-demthylmenaquinone methyltransferase (menaquinone 7), reversed | S-Adenosyl-L-homocysteine + proton + Menaquinone 7 => 2-Demethylmenaquinone 7 + S-Adenosyl-L-methionine | cytosol | 2.1.1.163 | - | -
1,4-dihydroxy-2-naphthoate polyprenyltransferase | 2-Demethylmenaquinone 7 + Carbon dioxide + Nicotinamide adenine dinucleotide - reduced + Diphosphate => 1,4-Dihydroxy-2-naphthoate + all-trans-Heptaprenyl diphosphate + Nicotinamide adenine dinucleotide | cytosol | 2.5.1.74 | - | -
1,4-dihydroxy-2-naphthoate octaprenyltransferase | 1,4-Dihydroxy-2-naphthoate + proton + all-trans-Octaprenyl diphosphate => 2-Demethylmenaquinol 8 + Carbon dioxide + Diphosphate | cytosol | 2.5.1.74 | - | -
S-adenosylmethione:2-demthylmenaquinole methyltransferase (menaquinone 8) | 2-Demethylmenaquinol 8 + S-Adenosyl-L-methionine => S-Adenosyl-L-homocysteine + proton + Menaquinol 8 | cytosol | 2.1.1.163 | - | -